iJN1463_irrev (pnnl/ChatGEM), a genome-scale metabolic model of Pseudomonas putida KT2440: subsystems with one or two reactions
The model file names no subsystems; reactions are grouped by the subsystem or pathway that their identifiers have in BiGG, VMH, KEGG or MetaCyc, so a group may be only a fragment of its pathway.

1. Amidase, EC 3.5.1.4
   Acetamide + H2O → Acetate + Ammonium  (cytosol)
   Genes: ramA
2. Choline dehydrogenase, EC 1.1.1.1
   Choline + NAD+ → Betaine aldehyde + H+ + NADH  (cytosol)
   Genes: betA-II
Subsystem: Other Amino Acid Metabolism

1. Catalase, EC 1.11.1.21, 1.11.1.6
   2 Hydrogen peroxide → 2 H2O + O2  (cytosol)
   Genes: katE or katG
2. Superoxide dismutase, EC 1.15.1.1
   2 H+ + 2 Superoxide anion → Hydrogen peroxide + O2  (cytosol)
   Genes: sodB or sodA
Subsystem: ROS Detoxification

1. Cyanide sulfurtransferase, EC 2.8.1.1
   Hydrogen cyanide + Thiosulfate → H+ + Sulfite + Thiocyanate  (cytosol)
   Genes: glpE or rhdA or sseA
Subsystem: Sulfite metabolism

1. Dihydroneopterin aldolase
   Dihydroneopterin → 2 Amino 4 hydroxy 6 hydroxymethyl 7 8 dihydropteridine + Glycolaldehyde  (cytosol)
   Genes: folB
2. Dihydropteroate synthase
   2 Amino 4 hydroxy 6 hydroxymethyl 7 8 dihydropteridine + 4-Aminobenzoate → Dihydropteroate + H2O  (cytosol)
   Genes: folP
Subsystem: Folate biosynthesis

1. Formate dehydrogenase, EC 1.2.1.2
   Formate + NAD+ → CO2 + NADH  (cytosol)
   Genes: (PP_2183 and PP_2184 and PP_2185 and PP_2186) or (fdoG and fdoH and fdoI and fdhE)
Subsystem: Methane metabolism

1. Glutathione peridoxase, EC 1.11.1.9
   2 Reduced glutathione + Hydrogen peroxide → Oxidized glutathione + 2 H2O  (cytosol)
   Genes: gpx or PP_1686 or PP_0777
2. 5-Oxoproline amidohydrolase (ATP-hydrolysing) (ir), EC 3.5.2.9
   5-Oxoproline + ATP + 2 H2O → ADP + L-Glutamate + H+ + Phosphate  (cytosol)
   Genes: oplA and oplB
Subsystem: Glutathione metabolism

1. Hydroxymethylglutaryl-CoA lyase, EC 4.1.3.4
   Hydroxymethylglutaryl CoA → Acetoacetate + Acetyl-CoA  (cytosol)
   Genes: mvaB
Subsystem: Terpenoid backbone biosynthesis

1. Heme oxygenase 1, EC 1.14.99.3
   5 H+ + 3 NADPH + 3 O2 + Protoheme → Biliverdin cytosol + Carbon monoxide + Fe2+ + 3 H2O + 3 NADP+  (cytosol)
   Genes: hemO or PP_2582
Subsystem: Heme Degradation

1. 5-Methylcytosine aminohydrolase, EC 3.5.4.1
   5-Methylcytosine + H2O + H+ → Ammonium + Thymine  (cytosol)
   Genes: codA
2. CTP synthase  NH3, EC 6.3.4.2
   ATP + Ammonium + UTP → ADP + CTP + 2 H+ + Phosphate  (cytosol)
   Genes: pyrG
Subsystem: Nucleotide Metabolism

1. Methylmalonate-semialdehyde dehydrogenase (malonic semialdehyde), EC 1.2.1.18, 1.2.1.27
   CoA + Malonate semialdehyde + NAD+ → Acetyl-CoA + CO2 + NADH  (cytosol)
   Genes: mmsA-I
Subsystem: Inositol Metabolism

1. Nalpha-(beta-alanyl)-L-histidine hydrolase IR
   L-Carnosine + H2O → Beta-Alanine + L-Histidine  (cytosol)
   Genes: PP_3844 or PP_0203
2. B alanine pyruvate aminotransferase (rev), EC 2.6.1.18
   L-Alanine + Malonate semialdehyde → Beta-Alanine + Pyruvate  (cytosol)
   Genes: PP_0596
Subsystem: beta-Alanine metabolism

1. 3-oxoacid CoA-transferase (Succinyl-CoA: acetoacetate), EC 2.8.3.5
   Acetoacetate + Succinyl-CoA → Acetoacetyl-CoA + Succinate  (cytosol)
   Genes: atoA and atoB
Subsystem: Central Metabolism

1. Precorrin-8X methylmutase, EC 5.4.99.61
   H+ + Precorrin 8 → Hydrogenobyrinate  (cytosol)
   Genes: cobH
2. Precorrin 5 <=> Precorrin 6X, EC 2.1.1.152
   S-Adenosyl-L-methionine + H2O + Precorrin 5 → Acetate + S-Adenosyl-L-homocysteine + H+ + Precorrin 6A  (cytosol)
   Genes: PP_3763
Subsystem: Cofactor biosynthesis: Vitamin B12

1. Pyruvate dehydrogenase (lipoamide), EC 1.2.4.1
   H+ + Lipoamide + Pyruvate → S-Acetyldihydrolipoamide + CO2  (cytosol)
   Genes: aceE
2. Pyruvate dehydrogenase (dihydrolipoamide) reversible (rev), EC 2.3.1.12, 2.3.1.168
   Acetyl-CoA + Dihydrolipoamide → S-Acetyldihydrolipoamide + CoA  (cytosol)
   Genes: aceF
Subsystem: Gluconeogenesis

1. L Phenylalanine tetrahydrobiopterinoxygen oxidoreductase  Tetrahydromonapterin
   O2 + L-Phenylalanine + Tetrahydromonapterin → Dihydromonapterin + H2O + L-Tyrosine  (cytosol)
   Genes: phhA and phhB
Subsystem: Aromatic Compounds Degradation, Homogentisate pathway

1. Sulfate adenylyltransferase, EC 2.7.7.4
   ATP + H+ + Sulfate → Adenosine 5'-phosphosulfate + Diphosphate  (cytosol)
   Genes: cysD and cysNC
2. Nucleoside-diphosphatase (dUDP), EC 3.6.1.23
   DUDP + H2O → DUMP + H+ + Phosphate  (cytosol)
   Genes: dut
Subsystem: Nucleotides

1. Hydrogen peroxide reductase (thioredoxin), EC 1.11.1.15, 1.11.1.16
   Hydrogen peroxide + Reduced thioredoxin → 2 H2O + Oxidized thioredoxin  (cytosol)
   Genes: (PP_1235 and trxA) or (PP_1235 and trx) or (PP_1235 and trxC)
Subsystem: Cofactor and Prosthetic Group Metabolism

1. Urease, EC 3.5.1.5
   H2O + 2 H+ + Urea → CO2 + 2 Ammonium  (cytosol)
   Genes: ureA and ureB and ureC and ureD and ureE and ureF and ureG and ureJ
Subsystem: UREA CYCLE

1. ATP:pantetheine-4'-phosphate adenylyltransferase, EC 2.7.7.3
   ATP + 2 H+ + Pantetheine 4'-phosphate → Dephospho-CoA + Diphosphate  (cytosol)
   Genes: coaD
Subsystem: Cofactor and Prosthetic Group Biosynthesis, Pantothenate and CoA Biosynthesis

1. Mannose 1 phosphate guanylyltransferase, EC 2.7.7.13
   GTP + H+ + D-Mannose 1-phosphate → GDP-D-mannose + Diphosphate  (cytosol)
   Genes: algA or PP_1776
Subsystem: Fructose and mannose metabolism

1. Phosphoribosylamine---glycine ligase, EC 6.3.4.13
   ATP + Glycine + 5-Phospho-beta-D-ribosylamine → ADP + N1-(5-Phospho-D-ribosyl)glycinamide + 2 H+ + Phosphate  (cytosol)
   Genes: purD
Subsystem: Purine metabolism (De novo)

1. Acetoin dehydrogenase
   R Acetoin + CoA + NAD+ → Acetaldehyde + Acetyl-CoA + H+ + NADH  (cytosol)
   Genes: acoA and acoB and acoC and PP_0556
Subsystem: Alternate Carbon, Butanediol Metabolism

1. Aldehyde dehydrogenase  formaldehyde  NAD, EC 1.2.1.46
   Formaldehyde + H2O + NAD+ → Formate + 2 H+ + NADH  (cytosol)
   Genes: fdhA or ybdR
Subsystem: Redox Metabolism

1. Biotin acetyl CoA carboxylase ligase, EC 6.3.4.10, 6.2.1.11, 6.3.4.15, 6.3.4.11, 6.3.4.9
   ATP + Biotin + H+ → Biotinyl 5 AMP + Diphosphate  (cytosol)
   Genes: birA
Subsystem: Biotin metabolism

1. D Amino acid dehydrogenase  phe D
   FAD + H2O + D-phenylalanine → FADH2 + Ammonium + Phenylpyruvate  (cytosol)
   Genes: dadA-II or dadA-I or dauA
Subsystem: Phenylalanine metabolism

1. DCTP deaminase, EC 3.5.4.13
   CTP + H2O + H+ → Ammonium + UTP  (cytosol)
   Genes: dcd
Subsystem: Pyrimidine metabolism

1. 3-oxoadipyl-CoA thiolase, EC 2.3.1.16, 2.3.1.174
   CoA + 3-Oxoadipyl-CoA → Acetyl-CoA + Succinyl-CoA  (cytosol)
   Genes: paaJ or pcaF-I
Subsystem: Benzoate degradation

1. Formaldehyde dismutase (rev)
   Formate + H+ + Methanol → 2 Formaldehyde + H2O  (cytosol)
   Genes: fdhA
Subsystem: Formaldehyde Metabolism

1. D-Glyceraldehyde dehydrogenase (rev), EC 1.2.1.3
   (R)-Glycerate + 2 H+ + NADH → D-Glyceraldehyde + H2O + NAD+  (cytosol)
   Genes: aldB-I or PP_2694
Subsystem: Glycerolipid metabolism

1. Phenylacetic acid transport via outer membrane porin (rev)
   Phenylacetic acid [periplasm] → Phenylacetic acid [extracellular space]
   Genes: phaK
Subsystem: Aromatic Acid Breakdown

1. Rubredoxin oxidoreductase (rev)
   H+ + NAD+ + 2 Rubredoxin reduced → NADH + 2 Rubredoxin oxidized  (cytosol)
   Genes: PP_5371 or (rubA and alkT)
Subsystem: Energy Metabolism

1. 4 hydroxy benzyl alcohol dehydrogenase (rev)
   4-Hydroxybenzaldehyde + H+ + NADH → 4-Hydroxy-benzyl alcohol + NAD+  (cytosol)
Subsystem: Cofactor and Prosthetic Group Biosynthesis, Thiamine Metabolism